Path2Models BMID000000141928: Cyanoamino acid metabolism
Organism: Pelagibacter ubique (strain HTCC1062)
1 reaction and 5 genes.
The model assigns no subsystems; reactions are grouped by the KEGG pathway of their KEGG reaction, so a group may be only a fragment of its pathway. Arrows are two-way because the pipeline did not curate directions.

reaction | equation | compartment | EC | gene rule | PMID
5,10-Methylenetetrahydrofolate:glycine hydroxymethyltransferase | (6R)-5,10-methylenetetrahydrofolate + H2O + glycine <-> L-serine + (6S)-5,6,7,8-tetrahydrofolate | intracellular | 2.1.2.1 | glyA or SAR11_RS01230 or gcvT or SAR11_RS06340 or SAR11_RS06520 | -